SRR9206141.asm1 (Gibbons-Lab/2021_microbiome_course_data): Methionine Metabolism
Organism: an organism or community that the file does not name
27 reactions and 21 genes.
The model file names no subsystems; reactions are grouped by the subsystem or pathway that their identifiers have in BiGG, VMH, KEGG or MetaCyc, so a group may be only a fragment of its pathway.

reaction | equation | compartment | EC | gene rule | PMID
ARD_1: Acireductone dioxygenase | 1,2-Dihydroxy-5-(methylthio)pent-1-en-3-one + O2 -> 4-Methylthio-2-oxobutanoate + Formate + H+ | cytosol | 1.13.11.54 | - | -
ARAT: Methionine transaminase | 4-Methylthio-2-oxobutanoate + L-Glutamate <-> 2-Oxoglutarate + H+ + L-Methionine | cytosol | 2.6.1.5, 2.6.1.57 | k141_109_31 or k141_36_58 | -
METAT: Methionine adenosyltransferase | ATP + H2O + L-Methionine -> S-Adenosyl-L-methionine + Phosphate + Diphosphate | cytosol | 2.5.1.6 | k141_130_102 or (k141_130_102 and k141_65_211) | -
CYTOM: Cytosine 5 methyltransferase | S-Adenosyl-L-methionine + Cytosine <-> 5-Methylcytosine + S-Adenosyl-L-homocysteine + H+ | cytosol | 2.1.1.37 | - | -
AHCYSNS: S-adenosylhomocysteine nucleosidase | S-Adenosyl-L-homocysteine + H2O -> Adenine + S-Ribosyl-L-homocysteine | cytosol | 3.2.2.9 | k141_128_18 | -
AHCi: Adenosylhomocysteinase | S-Adenosyl-L-homocysteine + H2O <-> Adenosine + L-Homocysteine | cytosol | 3.3.1.1 | k141_54_153 | -
CYSTS: Cystathionine beta synthase | L-Homocysteine + L-Serine -> L-Cystathionine + H2O | cytosol | 4.2.1.22 | k141_32_20 | -
CYSTGL: Cystathionine g lyase | L-Cystathionine + H2O -> 2-Oxobutanoate + L-Cysteine + Ammonium | cytosol | 4.4.1.1 | k141_109_51 or k141_144_70 | -
METB1: Metb1 (rev) | O Acetyl L homoserine + L-Cysteine <-> Acetate + L-Cystathionine + H+ | cytosol | 2.5.1.48 | k141_112_19 or k141_144_70 | -
HCYSS2 | Acetate + H+ + L-Homocysteine + Sulfite + Oxidized thioredoxin -> O Acetyl L homoserine + Reduced thioredoxin + Thiosulfate | cytosol | - | k141_109_51 | -
AHSERL: O acetylhomoserine  thiol  lyase | O Acetyl L homoserine + Methanethiol -> Acetate + H+ + L-Methionine | cytosol | 2.5.1.49 | k141_109_51 or (k141_112_19 and k141_96_22) | -
METGL: Methionine g lyase | H2O + L-Methionine -> 2-Oxobutanoate + Methanethiol + Ammonium | cytosol | 4.4.1.11 | k141_109_51 | -
METOX1s: Methionine oxidation (spontaneous) | Hydrogen peroxide + L-Methionine -> H2O + L-Methionine Sulfoxide | cytosol | - | none (spontaneous) | -
METSOXR1: L-methionine-S-oxide reductase | L-Methionine Sulfoxide + Reduced thioredoxin -> H2O + L-Methionine + Oxidized thioredoxin | cytosol | 1.8.4.13, 1.8.4.14 | k141_1_71 or k141_24_42 or (k141_129_20 and k141_24_42) or (k141_129_20 and k141_65_282) or (k141_1_71 and k141_24_42) or (k141_1_71 and k141_65_282) | -
METOX2s: Methionine oxidation 2 (spontaneous) | Hydrogen peroxide + L-Methionine -> H2O + L-methionine-R-sulfoxide | cytosol | - | none (spontaneous) | -
METSOXR2: L-methionine-R-sulfoxide reductase | L-methionine-R-sulfoxide + Reduced thioredoxin -> H2O + L-Methionine + Oxidized thioredoxin | cytosol | 1.8.4.14 | k141_1_71 or k141_24_42 or (k141_129_20 and k141_24_42) or (k141_129_20 and k141_65_282) or (k141_1_71 and k141_24_42) or (k141_1_71 and k141_65_282) | -
MS_1 | L-Homocysteine + 5 Methyltetrahydropteroyltri L glutamate C25H36N8O12 <-> Tetrahydropteroyltri L glutamate C24H34N8O12 + L-Methionine | cytosol | - | k141_59_201 | -
AHSERL2: O acetylhomoserine  thiol  lyase | O Acetyl L homoserine + Hydrogen sulfide -> Acetate + H+ + L-Homocysteine | cytosol | 2.5.1.49 | k141_109_51 or k141_112_19 | -
HCYSMT: Homocysteine S-methyltransferase | S-Adenosyl-L-methionine + L-Homocysteine -> S-Adenosyl-L-homocysteine + H+ + L-Methionine | cytosol | 2.1.1.10 | k141_128_13 or k141_51_11 | -
METS: Methionine synthase | 5-Methyltetrahydrofolate + L-Homocysteine -> H+ + L-Methionine + 5,6,7,8-Tetrahydrofolate | cytosol | 2.1.1.13 | k141_51_11 | -
SHSL2: O succinylhomoserine lyase  H2S | Hydrogen sulfide + O-Succinyl-L-homoserine <-> L-Homocysteine + Succinate + H+ | cytosol | 2.5.1.-, 2.5.1.48 | k141_109_51 or k141_112_19 | -
SHSL2r: O-succinylhomoserine lyase (H2S) | Hydrogen sulfide + O-Succinyl-L-homoserine <-> H+ + L-Homocysteine + Succinate | cytosol | 2.5.1.-, 2.5.1.48 | k141_109_51 or k141_112_19 | -
CYSTL: Cystathionine b-lyase | L-Cystathionine + H2O -> L-Homocysteine + Ammonium + Pyruvate | cytosol | 4.4.1.8 | k141_109_51 or k141_144_70 or k141_33_68 or k141_77_48 | -
SHSL1: O-succinylhomoserine lyase (L-cysteine) | L-Cysteine + O-Succinyl-L-homoserine -> L-Cystathionine + H+ + Succinate | cytosol | 2.5.1.48 | k141_109_51 or k141_112_19 or k141_144_70 | -
HSERTA: Homoserine O trans acetylase | Acetyl-CoA + L-Homoserine -> O Acetyl L homoserine + CoA | cytosol | 2.3.1.31 | k141_109_33 or k141_109_51 | -
HSST: Homoserine O-succinyltransferase | L-Homoserine + Succinyl-CoA -> CoA + O-Succinyl-L-homoserine | cytosol | 2.3.1.46 | k141_109_33 | -
SHSL4r: O succinylhomoserine lyase  elimination   reversible | H2O + O-Succinyl-L-homoserine -> 2-Oxobutanoate + H+ + Ammonium + Succinate | cytosol | 2.5.1.48, 4.2.99.9 | k141_112_19 | -

Genes: k141_128_18, k141_54_153, k141_109_51, k141_112_19, k141_96_22, k141_109_31, k141_36_58, k141_144_70, k141_33_68, k141_77_48, k141_32_20, k141_128_13, k141_51_11, k141_109_33, k141_130_102, k141_65_211, k141_1_71, k141_24_42, k141_129_20, k141_65_282, k141_59_201